Respiration in Helicobacter pylori 35A
Subsystem of AGORA2 Helicobacter pylori 35A, a genome-scale metabolic model of Helicobacter pylori 35A, version 2.01. It holds 7 reactions and 7 genes.
Reactions are grouped by the subsystem they have in other AGORA2 strains.

- ADP [cytoplasm] + 4 H+ [periplasm] + phosphate [cytoplasm] → ATP [cytoplasm] + H2O [cytoplasm] + 3 H+ [cytoplasm]. ATP synthase (four protons for one ATP), periplasmatic, no gene assigned.
- 2 Ferrocytochrome C + 2 H+ + 0.5 O2 → 2 Ferricytochrome c + H2O in the cytoplasm. cytochrome-c oxidase (2 protons) (EC 1.9.3.1), encoded by HMPREF4655_RS01855 or HMPREF4655_RS01850 or HMPREF4655_RS01845 or HMPREF4655_RS01840. MetaNetX MNXR68605.
- 4 H+ [cytoplasm] + Menaquinol 8 [cytoplasm] + 0.5 O2 [cytoplasm] → H2O [cytoplasm] + 4 H+ [periplasm] + Menaquinone 8 [cytoplasm]. Cytochrome oxidase, proton pump (Menaquinol), periplasmatic, no gene assigned.
- 2 Fe2+ + H+ + NAD+ ⇌ 2 Fe3+ + NADH in the cytoplasm. Fe2 NAD oxidoreductase, encoded by HMPREF4655_RS02325. MetaNetX MNXR7459.
- H+ + NADH + Riboflavin → NAD+ + Reduced riboflavin in the cytoplasm. flavin reductase (NAD) (EC 1.5.1.36, 1.5.1.41), encoded by HMPREF4655_RS04945. MetaNetX MNXR82867.
- 4.5 H+ [cytoplasm] + NADH [cytoplasm] + Ubiquinone-8 [cytoplasm] → 3.5 H+ [periplasm] + NAD+ [cytoplasm] + Ubiquinol-8 [cytoplasm]. NADH dehydrogenase (ubiquinone-8 & 3.5 protons), periplasmatic, no gene assigned.
- Glycerol 3-phosphate + Chinone ⇌ Dihydroxyacetone phosphate + Hydroquinone in the cytoplasm. sn-glycerol 3-phosphate:quinone oxidoreductase, encoded by WP_000401732.1.